AGORA2 Staphylococcus aureus subsp aureus DSM 20231: Tryptophan metabolism
Organism: Staphylococcus aureus subsp aureus DSM 20231
9 reactions and 14 genes.

1. Acetyl Coenzyme A C-Acetyltransferase (ACACT1r), EC 2.3.1.9
   2 Acetyl-CoA ⇌ Acetoacetyl-CoA + CoA  (cytosol)
   Genes: (AA076_RS02770 or AA076_RS01620 or AA076_RS00920) or (AA076_RS01620 or AA076_RS02770)
   Rhea 21039; KEGG R00238; MetaNetX MNXR95194

2. anthranilate synthase (ANS), EC 4.1.3.27
   chorismate + L-glutamine → anthranilate + L-glutamate + H+ + Pyruvate  (cytosol)
   Genes: 1241616.3.833_1.peg or 1241616.3.834_2.peg
   MetaNetX MNXR32743

3. anthranilate phosphoribosyltransferase (ANPRT), EC 2.4.2.18
   anthranilate + 5-Phospho-alpha-D-ribose 1-diphosphate → Diphosphate + N-(5-Phospho-D-ribosyl)anthranilate  (cytosol)
   Genes: 1241616.3.835_5.peg
   MetaNetX MNXR68365

4. phosphoribosylanthranilate isomerase (PRAI), EC 5.3.1.24
   N-(5-Phospho-D-ribosyl)anthranilate ⇌ 1-(2-Carboxyphenylamino)-1-deoxy-D-ribulose 5-phosphate  (cytosol)
   Genes: 1241616.3.837_6.peg
   MetaNetX MNXR4422

5. indole-3-glycerol-phosphate synthase (IGPS), EC 4.1.1.48
   1-(2-Carboxyphenylamino)-1-deoxy-D-ribulose 5-phosphate + H+ → C-(3-Indolyl)-glycerol 3-phosphate + CO2 + H2O  (cytosol)
   Genes: 1241616.3.836_9.peg
   MetaNetX MNXR3091

6. tryptophan synthase (indoleglycerol phosphate) (TRPS1), EC 4.2.1.20
   C-(3-Indolyl)-glycerol 3-phosphate + L-serine → Glyceraldehyde 3-phosphate + H2O + L-tryptophan  (cytosol)
   Genes: 1241616.3.838_11.peg or 1241616.3.839_10.peg
   MetaNetX MNXR7565

7. (1S,2R)-1-C-(indol-3-yl)glycerol 3-phosphate (TRPS3r), EC 4.2.1.20
   C-(3-Indolyl)-glycerol 3-phosphate ⇌ Glyceraldehyde 3-phosphate + Indole  (cytosol)
   Genes: AA076_RS06925 and AA076_RS06930
   MetaNetX MNXR9546

8. tryptophan synthase (indole) (TRPS2), EC 4.2.1.122, 4.2.1.20
   Indole + L-serine → H2O + L-tryptophan  (cytosol)
   Genes: AA076_RS06930 and AA076_RS06925

9. anthranilate synthase 2 (ANS2), EC 4.1.3.27
   chorismate + Ammonium → anthranilate + H2O + H+ + Pyruvate  (cytosol)
   Genes: AA076_RS06900 and AA076_RS06905
   MetaNetX MNXR81688